One subsystem of AGORA2 Staphylococcus sp HGB0015, a genome-scale metabolic model of Staphylococcus sp HGB0015, version 2.01: 13 reactions and 13 genes.

reaction | equation | compartment | EC | gene rule | PMID
adenylsuccinate lyase | N6-(1,2-Dicarboxyethyl)-AMP <-> AMP + Fumarate | cytosol | 4.3.2.2 | HMPREF1208_RS06445 or HMPREF1208_RS06445 | -
adenylosuccinate lyase | (S)-2-[5-Amino-1-(5-phospho-D-ribosyl)imidazole-4-carboxamido]succinate <-> 5-Amino-1-(5-Phospho-D-ribosyl)imidazole-4-carboxamide + Fumarate | cytosol | 4.3.2.2 | HMPREF1208_RS06445 | -
Phosphoribosylaminoimidazolecarboxamide Formyltransferase | 10-Formyltetrahydrofolate + 5-Amino-1-(5-Phospho-D-ribosyl)imidazole-4-carboxamide <-> 5-Formamido-1-(5-phospho-D-ribosyl)imidazole-4-carboxamide + 5,6,7,8-Tetrahydrofolate | cytosol | 2.1.2.3 | HMPREF1208_RS02340 | -
IMP Cyclohydrolase | H2O + IMP <-> 5-Formamido-1-(5-phospho-D-ribosyl)imidazole-4-carboxamide | cytosol | 2.1.2.3, 3.5.4.10 | HMPREF1208_RS02340 | -
1-(5-Phosphoribosyl)-5-amino-4-imidazolecarboxamide:pyrophosphate phosphoribosyltransferase | 5-Amino-4-imidazolecarboxyamide + 5-Phospho-alpha-D-ribose 1-diphosphate -> 5-Amino-1-(5-Phospho-D-ribosyl)imidazole-4-carboxamide + H+ + Diphosphate | cytosol | - | HMPREF1208_RS04980 | -
phosphoribosylaminoimidazole carboxylase (mutase rxn) | 5-amino-1-(5-phospho-D-ribosyl)imidazole-4-carboxylate <-> 5-phosphoribosyl-5-carboxyaminoimidazole | cytosol | 5.4.99.18 | HMPREF1208_RS02295 | -
Glutamine Phosphoribosyldiphosphate Amidotransferase | L-glutamine + H2O + 5-Phospho-alpha-D-ribose 1-diphosphate -> L-glutamate + Diphosphate + 5-Phospho-beta-D-ribosylamine | cytosol | 2.4.2.14 | HMPREF1208_RS02325 | -
phosphoribosylglycinamide synthetase | ATP + Glycine + 5-Phospho-beta-D-ribosylamine -> ADP + N1-(5-Phospho-D-ribosyl)glycinamide + H+ + phosphate | cytosol | 6.3.4.13 | HMPREF1208_RS02345 | -
phosphoribosylglycinamide formyltransferase, irreversible | 10-Formyltetrahydrofolate + N1-(5-Phospho-D-ribosyl)glycinamide -> N2-Formyl-N1-(5-phospho-D-ribosyl)glycinamide + H+ + 5,6,7,8-Tetrahydrofolate | cytosol | 2.1.2.2 | HMPREF1208_RS02335 | -
Phosphoribosylformylglycinamidine Synthase | ATP + N2-Formyl-N1-(5-phospho-D-ribosyl)glycinamide + L-glutamine + H2O -> ADP + 2-(Formamido)-N1-(5-phospho-D-ribosyl)acetamidine + L-glutamate + H+ + phosphate | cytosol | 6.3.5.3 | HMPREF1208_RS02310 and HMPREF1208_RS02315 and HMPREF1208_RS02320 | -
phosphoribosylaminoimidazole synthase | ATP + 2-(Formamido)-N1-(5-phospho-D-ribosyl)acetamidine -> ADP + 5-amino-1-(5-phospho-D-ribosyl)imidazole + 2 H+ + phosphate | cytosol | 6.3.3.1 | HMPREF1208_RS02330 | -
phosphoribosylaminoimidazole carboxylase | 5-amino-1-(5-phospho-D-ribosyl)imidazole + ATP + Bicarbonate -> 5-phosphoribosyl-5-carboxyaminoimidazole + ADP + H+ + phosphate | cytosol | 6.3.4.18 | HMPREF1208_RS02300 | -
phosphoribosylaminoimidazolesuccinocarboxamide synthase | 5-amino-1-(5-phospho-D-ribosyl)imidazole-4-carboxylate + L-aspartate + ATP -> (S)-2-[5-Amino-1-(5-phospho-D-ribosyl)imidazole-4-carboxamido]succinate + ADP + H+ + phosphate | cytosol | 6.3.2.6 | HMPREF1208_RS02305 | -

Genes: HMPREF1208_RS06445, HMPREF1208_RS04980, HMPREF1208_RS02340, HMPREF1208_RS02300, HMPREF1208_RS02295, HMPREF1208_RS02335, HMPREF1208_RS02325, HMPREF1208_RS02345, HMPREF1208_RS02330, HMPREF1208_RS02305, HMPREF1208_RS02310, HMPREF1208_RS02315, HMPREF1208_RS02320

Subsystem: Purine synthesis